L-valine degradation I in an organism that the file does not name
Subsystem of combine_halo_meta100_iJO1366_gap_fill_with_core_biomass_without_missing_genes (Halo-GEM), a genome-scale metabolic model of an organism that the file does not name. It holds 4 reactions and 5 genes.

1. 3-hydroxyisobutyrate dehydrogenase, EC 1.1.1.31
   (S)-3-hydroxy-isobutanoate + NAD+ => (S)-methylmalonate-semialdehyde + NADH + H+  (cytosol)
   Genes: g0243

2. methylmalonate-semialdehyde dehydrogenase, EC 1.2.1.27
   (S)-methylmalonate-semialdehyde + CoA + NAD+ + H2O => hydrogencarbonate + NADH + propanoyl-CoA + H+  (cytosol)
   Genes: g0820

3. 3-methyl-2-oxobutanoate dehydrogenase;2-oxoisovalerate dehydrogenase, EC 1.2.1.25
   3-methyl-2-oxobutanoate + CoA + NAD+ => CO2 + isobutanoyl-CoA + NADH  (cytosol)
   Genes: g2494 or g3033

4. enoyl-CoA hydratase;3-hydroxy-isobutyryl-CoA hydro-lyase, EC 4.2.1.17
   (S)-3-hydroxy-isobutanoyl-CoA <=> methylacrylyl-CoA + H2O  (cytosol)
   Genes: g0244